Organism: Saccharomyces cerevisiae
Category: Metabolic

Summary:
The biosynthesis of cardiolipin (CL) begins in the endoplasmic reticulum. Glycerone phosphate interacts with an NADPH resulting in the release of NADP and glycerol 3-phosphate. Glycerol 3-phosphate reacts with glycerol-3-phosphate O-acyltransferase resulting in the release of 1-acyl-sn-glycerol 3-phosphate (lysophosphatidic acid or LysoPA). The resulting compound reacts with an acyl-CoA via lysophosphatidate acyltransferase, resulting in the release of a phosphatidic acid (PA or 1,2-diacyl-sn-glycerol 3-phosphate). Phosphatidic acid is transported to the mitochondrial outer membrane. Once in, it gets transported into the mitochondrial inner membrane. The phosphatidic acid reacts with cytidine triphosphate through a phosphatidate cytidyltransferase resulting in the release of a CDP-diacylglycerol (CDP-DG). The resulting compound reacts with a glycerol 3-phosphate through a CDP-diacylglycerol-glycerol-3-phosphate 3-phosphatidyltransferase resulting in the release of cytidine monophosphate and phosphatidylglycerophosphate (PGP). PGP reacts with phosphatidylglycerophosphatase GEP4 resulting in the release of phosphatidylglycerol (PG). PG reacts with a CDP-DG through a cardiolipin synthase resulting in the release of CL and cytidine monophosphate. Cardiolipin remodelling begins with the removal of an acyl chain to form 1-monolysocardiolipin (1-MLCL) via the lipase Cld1p. This is followed by the enzyme Taz1p transferring an acyl chain from a phospholipid (e.g. phosphatidylcholine) to reform cardiolipin.

Reactions:
1. Hydrogen Ion + Glycerone phosphate + NADPH => NADP + Glycerol 3-phosphate
2. (2E)-Hexadecenoyl-CoA + Glycerol 3-phosphate => Coenzyme A + 1-palmitoylglycerol 3-phosphate; enzyme: Glycerol-3-phosphate O-acyltransferase (GPT2, SCT1)
3. Palmityl-CoA + 1-palmitoylglycerol 3-phosphate => Coenzyme A + PA(15:1(11Z)/16:1(9Z)); enzyme: oleoyl-CoA: lysophosphatidate acyltransferase (LOA1, ALE1, TGL4, SLC1, TGL5)
4. Transport: PA(15:1(11Z)/16:1(9Z)) [Mitochondrial Outer Membrane] => PA(15:1(11Z)/16:1(9Z)) [Inner Membrane]; transporter: Ups1/Mdm35p heterodimer (UPS1, MDM35)
5. Transport: PA(15:1(11Z)/16:1(9Z)) [Endoplasmic Reticulum] => PA(15:1(11Z)/16:1(9Z)) [Mitochondrial Outer Membrane]; transporter: ERMES COMPLEX (MMM1, MDM12, MDM10, MDM34)
6. PA(15:1(11Z)/16:1(9Z)) + Cytidine triphosphate + Hydrogen Ion => CDP-DG(15:1(11Z)/16:1(9Z)) + Pyrophosphate; enzyme: Phosphatidate cytidylyltransferase (CDS1, TAM41); EC 2.7.7.41
7. CDP-DG(15:1(11Z)/16:1(9Z)) + Glycerol 3-phosphate => Cytidine monophosphate + Hydrogen Ion + PGP(15:1(11Z)/16:1(9Z)); enzyme: CDP-diacylglycerol--glycerol-3-phosphate 3-phosphatidyltransferase (PGS1); EC 2.7.8.5
8. Water + PGP(15:1(11Z)/16:1(9Z)) => PG(15:1(11Z)/16:1(9Z)) + Phosphate; enzyme: Phosphatidylglycerophosphatase GEP4, mitochondrial (GEP4); EC 3.1.3.27
9. PG(15:1(11Z)/16:1(9Z)) + CDP-DG(15:1(9Z)/16:1(11Z)) => Cytidine monophosphate + Hydrogen Ion + CL(15:1(11Z)/16:1(9Z)/15:1(9Z)/16:1(11Z)); enzyme: Cardiolipin synthase (CMP-forming) (CRD1); EC 2.7.8.41
10. CL(15:1(11Z)/16:1(9Z)/15:1(9Z)/16:1(11Z)) => CL(15:1(11Z)/16:1(9Z)/15:1(9Z)/16:1(11Z)) (the change is not specified)
11. CL(15:1(11Z)/16:1(9Z)/15:1(9Z)/16:1(11Z)) => 1-MLCL(0:0/16:0/16:0/16:0); enzyme: lipase Cldp1 (CENPK1137D_3078)
12. 1-MLCL(0:0/16:0/16:0/16:0) => 2-MLCL(16:0/16:0/16:0/0:0)
13. 2-MLCL(16:0/16:0/16:0/0:0) => 2-MLCL(16:0/16:0/16:0/0:0) (the change is not specified)
14. 2-MLCL(16:0/16:0/16:0/0:0) => CL(15:1(11Z)/16:1(9Z)/15:1(9Z)/16:1(11Z)); enzyme: transacylase Taz1p (CENPK1137D_1833)

Proteins:
Glycerol-3-phosphate O-acyltransferase 2 (GPT2, P36148); Glycerol-3-phosphate O-acyltransferase 1 (SCT1, P32784); acyl-CoA:lyso-phospholipid acyltransferase (ALE1, Q08548); Probable 1-acyl-sn-glycerol-3-phosphate acyltransferase (SLC1, P33333); Lipase 4 (TGL4, P36165); Lysophosphatidic acid:oleoyl-CoA acyltransferase 1 (LOA1, Q06508); Lipase 5 (TGL5, Q12043); CDP-diacylglycerol--glycerol-3-phosphate 3-phosphatidyltransferase (PGS1, P25578); Phosphatidate cytidylyltransferase, mitochondrial (TAM41, P53230); Phosphatidylglycerophosphatase GEP4, mitochondrial (GEP4, P38812); Protein UPS1, mitochondrial (UPS1, Q05776); Mitochondrial distribution and morphology protein 34 (MDM34, P53083); Phosphatidate cytidylyltransferase (CDS1, P38221); Mitochondrial distribution and morphology protein 35 (MDM35, O60200); Maintenance of mitochondrial morphology protein 1 (MMM1, P41800); Mitochondrial distribution and morphology protein 10 (MDM10, P18409); Mitochondrial distribution and morphology protein 12 (MDM12, Q92328); Cardiolipin synthase (CMP-forming) (CRD1, Q07560); lipase Cldp1 (CENPK1137D_3078, N1P9W4); transacylase Taz1p (CENPK1137D_1833, N1NWI7)

Metabolites:
(2E)-Hexadecenoyl-CoA; 1-MLCL(0:0/16:0/16:0/16:0); 1-palmitoylglycerol 3-phosphate; 2-MLCL(16:0/16:0/16:0/0:0); CDP-DG(15:1(11Z)/16:1(9Z)); CDP-DG(15:1(9Z)/16:1(11Z)); CL(15:1(11Z)/16:1(9Z)/15:1(9Z)/16:1(11Z)); Coenzyme A; Cytidine monophosphate; Cytidine triphosphate; Glycerol 3-phosphate; Glycerone phosphate; Hydrogen Ion; NADP; NADPH; PA(15:1(11Z)/16:1(9Z)); PG(15:1(11Z)/16:1(9Z)); PGP(15:1(11Z)/16:1(9Z)); Palmityl-CoA; Phosphate; Pyrophosphate; Water

Pathway: Cardiolipin Biosynthesis CL(15:1(11Z)/16:1(9Z)/15:1(9Z)/16:1(11Z)) (SMP0011206, PW012064)